Carbon fixation in photosynthetic organisms in Lactobacillus kefiranofaciens (strain ZW3)
Subsystem of Path2Models BMID000000140390, a genome-scale metabolic model of Lactobacillus kefiranofaciens (strain ZW3). It holds 16 reactions and 22 genes.
The model assigns no subsystems; reactions are grouped by the KEGG pathway of their KEGG reaction, so a group may be only a fragment of its pathway. Arrows are two-way because the pipeline did not curate directions.

- D-fructofuranose 1,6-bisphosphate(4-) <=> D-glyceraldehyde 3-phosphate + glycerone phosphate in the intracellular. D-fructose-1,6-bisphosphate D-glyceraldehyde-3-phosphate-lyase (glycerone-phosphate-forming) (EC 4.1.2.13), encoded by WANG_0197 or MetaCyc_GHZJ_229_MONOMER. KEGG R01068, R01070.
- H(+) + NADH(2-) + 3-phosphonato-D-glyceroyl phosphate(4-) <=> D-glyceraldehyde 3-phosphate + NAD(+) + phosphate in the intracellular. D-glyceraldehyde-3-phosphate:NAD+ oxidoreductase (phosphorylating) (EC 1.2.1.12, 1.2.1.13, 1.2.1.59), encoded by WANG_0953 or MetaCyc_GHZJ_987_MONOMER. KEGG R01061.
- glycerone phosphate <=> D-glyceraldehyde 3-phosphate in the intracellular. D-glyceraldehyde-3-phosphate aldose-ketose-isomerase (EC 5.3.1.1), encoded by WANG_0951 or MetaCyc_GHZJ_985_MONOMER. KEGG R01015.
- H(+) + 3-phosphonato-D-glyceroyl phosphate(4-) + NADPH <=> NADP(+) + D-glyceraldehyde 3-phosphate + phosphate in the intracellular. D-glyceraldehyde-3-phosphate:NADP+ oxidoreductase (phosphorylating) (EC 1.2.1.13, 1.2.1.59), encoded by WANG_0953 or MetaCyc_GHZJ_987_MONOMER. KEGG R01063.
- H2O + acetyl phosphate(2-) + D-glyceraldehyde 3-phosphate <=> D-xylulose 5-phosphate(2-) + phosphate in the intracellular. D-Xylulose 5-phosphate D-glyceraldehyde-3-phosphate-lyase (adding phosphate; acetyl-phosphate-forming) (EC 4.1.2.22, 4.1.2.9), encoded by MetaCyc_GHZJ_1074_MONOMER. KEGG R01621.
- D-xylulose 5-phosphate(2-) <=> D-ribulose 5-phosphate(2-) in the intracellular. D-Ribulose-5-phosphate 3-epimerase (EC 5.1.3.1), encoded by WANG_0396 or MetaCyc_GHZJ_429_MONOMER. KEGG R01529.
- D-ribulose 5-phosphate(2-) <=> D-ribose 5-phosphate in the intracellular. D-ribose-5-phosphate aldose-ketose-isomerase (EC 5.3.1.20, 5.3.1.6), encoded by WANG_1049 or WANG_1548 or MetaCyc_GHZJ_1083_MONOMER or MetaCyc_GHZJ_1595_MONOMER. KEGG R01056.
- CO(2) + pyruvate + NADPH <=> NADP(+) + (S)-malate in the intracellular. (S)-Malate:NADP+ oxidoreductase(oxaloacetate-decarboxylating) (EC 1.1.1.38, 1.1.1.39, 1.1.1.40, 4.1.1.3), no gene assigned. KEGG R00216.
- NAD(+) + (S)-malate <=> NADH(2-) + CO(2) + pyruvate in the intracellular. (S)-malate:NAD+ oxidoreductase (decarboxylating) (EC 1.1.1.38, 1.1.1.39, 1.1.1.40, 4.1.1.3), no gene assigned. KEGG R00214.
- CO(2) + ADP + phosphoenolpyruvate <=> ATP + oxaloacetate in the intracellular. ATP:oxaloacetate carboxy-lyase (transphosphorylating;phosphoenolpyruvate-forming) (EC 4.1.1.49), encoded by WANG_1191 or MetaCyc_GHZJ_1233_MONOMER. KEGG R00341.
- H(+) + oxaloacetate + phosphate <=> CO(2) + H2O + phosphoenolpyruvate in the intracellular. phosphate:oxaloacetate carboxy-lyase (adding phosphate;phosphoenolpyruvate-forming) (EC 4.1.1.31), encoded by WANG_1191. KEGG R00345.
- H(+) + NADH(2-) + oxaloacetate <=> NAD(+) + (S)-malate in the intracellular. (S)-malate:NAD+ oxidoreductase (EC 1.1.1.299, 1.1.1.37, 1.1.1.38), encoded by MetaCyc_GHZJ_788_MONOMER. KEGG R00342.
- oxaloacetate + L-glutamate <=> 2-oxoglutarate + L-aspartate(1-) in the intracellular. L-Aspartate:2-oxoglutarate aminotransferase (EC 2.6.1.1), encoded by MetaCyc_GHZJ_762_MONOMER or MetaCyc_GHZJ_826_MONOMER. KEGG R00355.
- D-erythrose 4-phosphate(2-) + glycerone phosphate <=> sedoheptulose 1,7-bisphosphate(4-) in the intracellular. Sedoheptulose 1,7-bisphosphate D-glyceraldehyde-3-phosphate-lyase (EC 4.1.2.-, 4.1.2.13), encoded by WANG_0197. KEGG R01829.
- 3-phosphonato-D-glyceroyl phosphate(4-) + ADP <=> 3-phospho-D-glycerate + ATP in the intracellular. ATP:3-phospho-D-glycerate 1-phosphotransferase (EC 2.7.2.3), encoded by WANG_0952 or MetaCyc_GHZJ_986_MONOMER. KEGG R01512.
- H2O + D-fructofuranose 1,6-bisphosphate(4-) <=> beta-D-fructofuranose 6-phosphate(2-) + phosphate in the intracellular. D-Fructose-1,6-bisphosphate 1-phosphohydrolase (EC 3.1.3.11), encoded by WANG_0712 or MetaCyc_GHZJ_972_MONOMER. KEGG R00762, R04780.

Genes: WANG_0197, MetaCyc_GHZJ_229_MONOMER, WANG_0953, MetaCyc_GHZJ_987_MONOMER, WANG_0951, MetaCyc_GHZJ_985_MONOMER, WANG_0952, MetaCyc_GHZJ_986_MONOMER, WANG_1191, MetaCyc_GHZJ_1233_MONOMER, WANG_1049, WANG_1548, MetaCyc_GHZJ_1083_MONOMER, MetaCyc_GHZJ_1595_MONOMER, WANG_0396, MetaCyc_GHZJ_429_MONOMER, WANG_0712, MetaCyc_GHZJ_972_MONOMER, MetaCyc_GHZJ_788_MONOMER, MetaCyc_GHZJ_762_MONOMER, MetaCyc_GHZJ_826_MONOMER, MetaCyc_GHZJ_1074_MONOMER